One subsystem of SRR9220139.asm1 (Gibbons-Lab/2021_microbiome_course_data), a genome-scale metabolic model of an organism or community that the file does not name: 10 reactions and 8 genes.
The model file names no subsystems; reactions are grouped by the subsystem or pathway that their identifiers have in BiGG, VMH, KEGG or MetaCyc, so a group may be only a fragment of its pathway.

- H2O + Lactose-6-phosphate ⇌ D-Galactose 6-phosphate + Beta-D-Glucose in the cytosol. 6-phospho-beta-galactosidase, encoded by k141_48_55.
- ATP + Beta-D-Glucose → ADP + Beta D glucose 6 phosphate + H+ in the cytosol. ATP D-glucose 6-phosphotransferase, encoded by k141_264_30.
- Arbutin 6-phosphate + H2O → Beta D glucose 6 phosphate + Hydroquinone in the cytosol. Arbutin 6-phosphate glucohydrolase, encoded by k141_124_24.
- Acetate + ATP → Acetyl adenylate + Diphosphate in the cytosol. Acetate CoA ligase AMP-forming, encoded by k141_118_112.
- Acetyl adenylate + CoA ⇌ Acetyl-CoA + AMP in the cytosol. Acetyl adenylate CoA ligase AMP-forming, encoded by k141_118_112.
- ATP + D-Glucose → ADP + D-Glucose 6-phosphate + H+ in the cytosol. Hexokinase (D-glucose:ATP), encoded by k141_264_30.
- ATP + D-Fructose → ADP + D-Fructose 6-phosphate + H+ in the cytosol. Hexokinase (D-fructose:ATP), encoded by k141_81_24.
- ATP + Deamino-NAD+ + Ammonium → AMP + NAD+ + Diphosphate + H+ in the cytosol. NAD synthase (nh3), encoded by k141_118_48.
- ATP + D-Ribose → ADP + Alpha-D-Ribose 5-phosphate + H+ in the cytosol. Ribokinase reversible, encoded by k141_104_6.
- ATP + D-Tagatose 6-phosphate → ADP + D-Tagatose 1,6-biphosphate + H+ in the cytosol. Tagatose-6-phosphate kinase, encoded by k141_81_22.

Genes: k141_48_55, k141_118_112, k141_124_24, k141_264_30, k141_81_24, k141_118_48, k141_104_6, k141_81_22

Subsystem: Carbohydrate Metabolism